# Biosynthesis of cofactors - Pigmentiphaga aceris (part 1 of 2)
KEGG pathway pacr01240
Organism: Pigmentiphaga aceris (Prokaryotes > Bacteria > Betaproteobacteria > Pigmentiphaga)
Genes are placed on KEGG's reference pathway by orthology. The organism may not use every step.
Class: Pathway map

## Heme biosynthesis, plants and bacteria, glutamate => heme (module M00121, complete in this genome)
1) L-Glutamate => L-Glutamyl-tRNA(Glu). tRNA(Glu) + L-Glutamate + ATP <=> L-Glutamyl-tRNA(Glu) + Diphosphate + AMP (R05578, EC 6.1.1.17). Catalysed by glutamyl-tRNA synthetase: FXN63_05455.
2) L-Glutamyl-tRNA(Glu) => (S)-4-Amino-5-oxopentanoate. L-Glutamyl-tRNA(Glu) + NADPH + H+ <=> (S)-4-Amino-5-oxopentanoate + tRNA(Glu) + NADP+ (R04109, EC 1.2.1.70). Catalysed by glutamyl-tRNA reductase: FXN63_03115.
3) (S)-4-Amino-5-oxopentanoate => 5-Aminolevulinate. 5-Aminolevulinate <=> (S)-4-Amino-5-oxopentanoate (R02272, EC 5.4.3.8). Catalysed by glutamate-1-semialdehyde 2,1-aminomutase: hemL (FXN63_23290).
4) 5-Aminolevulinate => Porphobilinogen. 2 5-Aminolevulinate <=> Porphobilinogen + 2 H2O (R00036, EC 4.2.1.24). Catalysed by porphobilinogen synthase: hemB (FXN63_24890).
5) Porphobilinogen => Hydroxymethylbilane. 4 Porphobilinogen + H2O <=> Hydroxymethylbilane + 4 Ammonia (R00084, EC 2.5.1.61). Catalysed by hydroxymethylbilane synthase: hemC (FXN63_21340).
6) Hydroxymethylbilane => Uroporphyrinogen III. Hydroxymethylbilane <=> Uroporphyrinogen III + H2O (R03165, EC 4.2.1.75). Catalysed by uroporphyrinogen-III synthase: FXN63_21335.
7) Uroporphyrinogen III => Coproporphyrinogen III. Uroporphyrinogen III <=> Coproporphyrinogen III + 4 CO2 (R03197, EC 4.1.1.37). Catalysed by uroporphyrinogen decarboxylase: FXN63_26395.
8) Coproporphyrinogen III => Protoporphyrinogen IX. Coproporphyrinogen III + Oxygen <=> Protoporphyrinogen IX + 2 CO2 + 2 H2O (R03220, EC 1.3.3.3). Catalysed by coproporphyrinogen III oxidase: hemF (FXN63_17265). Alternatively: Coproporphyrinogen III + 2 S-Adenosyl-L-methionine <=> Protoporphyrinogen IX + 2 CO2 + 2 L-Methionine + 2 5'-Deoxyadenosine (R06895, EC 1.3.98.3). Catalysed by oxygen-independent coproporphyrinogen III oxidase: hemN (FXN63_05600), FXN63_09460.
9) Protoporphyrinogen IX => Protoporphyrin. Protoporphyrinogen IX + 3 Acceptor <=> Protoporphyrin + 3 Reduced acceptor (R12605, EC 1.3.99.-). Catalysed by protoporphyrinogen IX oxidase: FXN63_03015, FXN63_17020.
10) Protoporphyrin => Heme. Protoporphyrin + Fe2+ <=> Heme + 2 H+ (R00310, EC 4.98.1.1). Catalysed by protoporphyrin/coproporphyrin ferrochelatase: FXN63_16150.

## Cobalamin biosynthesis, cobyrinate a,c-diamide => cobalamin (module M00122, complete in this genome)
1) Cob(II)yrinate a,c diamide => Adenosyl cobyrinate a,c diamide. 2 ATP + 2 Cob(II)yrinate a,c diamide + [Reduced NADPH---hemoprotein reductase] <=> 2 Triphosphate + 2 Adenosyl cobyrinate a,c diamide + [Oxidized NADPH---hemoprotein reductase] (R12184, EC 2.5.1.17). Catalysed by cob(I)alamin adenosyltransferase: FXN63_20350; cob(I)alamin adenosyltransferase: cobO (FXN63_26310).
2) Adenosyl cobyrinate a,c diamide => Adenosyl cobyrinate hexaamide. Adenosyl cobyrinate a,c diamide + 4 L-Glutamine + 4 ATP + 4 H2O <=> Adenosyl cobyrinate hexaamide + 4 L-Glutamate + 4 Orthophosphate + 4 ADP (R05225, EC 6.3.5.10). Catalysed by adenosylcobyric acid synthase: FXN63_26340.
3) Adenosyl cobyrinate hexaamide => Adenosyl cobinamide. ATP + Adenosyl cobyrinate hexaamide + (R)-1-Aminopropan-2-ol <=> ADP + Orthophosphate + Adenosyl cobinamide (R07302, EC 6.3.1.10). Catalysed by cobalamin biosynthesis protein CobC: FXN63_26330; adenosylcobinamide-phosphate synthase: FXN63_06255, cobD (FXN63_26325).
4) Adenosyl cobinamide => Adenosyl cobinamide phosphate. Adenosyl cobinamide + ATP <=> Adenosyl cobinamide phosphate + ADP (R05221, EC 2.7.1.156). Catalysed by adenosylcobinamide kinase / adenosylcobinamide-phosphate guanylyltransferase: cobU (FXN63_26320). Alternatively: Adenosyl cobinamide + GTP <=> Adenosyl cobinamide phosphate + GDP (R06558, EC 2.7.1.156). Catalysed by adenosylcobinamide kinase / adenosylcobinamide-phosphate guanylyltransferase: cobU.
- Alternative to steps 3-4: Adenosyl cobyrinate hexaamide => Adenosyl cobinamide phosphate. Adenosyl cobyrinate hexaamide + D-1-Aminopropan-2-ol O-phosphate + ATP <=> Adenosyl cobinamide phosphate + ADP + Orthophosphate (R06529, EC 6.3.1.10). Catalysed by cobalamin biosynthesis protein CobC: FXN63_26330; adenosylcobinamide-phosphate synthase: FXN63_06255, cobD.
5) Adenosyl cobinamide phosphate => Adenosine-GDP-cobinamide. Adenosyl cobinamide phosphate + GTP <=> Adenosine-GDP-cobinamide + Diphosphate (R05222, EC 2.7.7.62). Catalysed by adenosylcobinamide kinase / adenosylcobinamide-phosphate guanylyltransferase: cobU.
6) New starting compound: Dimethylbenzimidazole => N1-(5-Phospho-alpha-D-ribosyl)-5,6-dimethylbenzimidazole. Nicotinate D-ribonucleotide + Dimethylbenzimidazole <=> Nicotinate + N1-(5-Phospho-alpha-D-ribosyl)-5,6-dimethylbenzimidazole + H+ (R04148, EC 2.4.2.21). Catalysed by nicotinate-nucleotide--dimethylbenzimidazole phosphoribosyltransferase: cobT (FXN63_02595).
7) N1-(5-Phospho-alpha-D-ribosyl)-5,6-dimethylbenzimidazole => alpha-Ribazole. N1-(5-Phospho-alpha-D-ribosyl)-5,6-dimethylbenzimidazole + H2O <=> alpha-Ribazole + Orthophosphate (R04594, EC 3.1.3.73). Catalysed by alpha-ribazole phosphatase: FXN63_02585.
8) Adenosine-GDP-cobinamide + alpha-Ribazole => Cobamide coenzyme. Cobamide coenzyme + GMP <=> Adenosine-GDP-cobinamide + alpha-Ribazole (R05223, EC 2.7.8.26). Catalysed by adenosylcobinamide-GDP ribazoletransferase: cobS (FXN63_02590).

## Ubiquinone biosynthesis, prokaryotes, chorismate (+ polyprenyl-PP) => ubiquinol (module M00117, complete in this genome)
1) Chorismate <=> 4-Hydroxybenzoate. 4-Hydroxybenzoate + Pyruvate <=> Chorismate (R01302, EC 4.1.3.40). Catalysed by chorismate lyase: FXN63_20795.
2) 4-Hydroxybenzoate + all-trans-Polyprenyl diphosphate => 4-Hydroxy-3-polyprenylbenzoate. all-trans-Polyprenyl diphosphate + 4-Hydroxybenzoate <=> 4-Hydroxy-3-polyprenylbenzoate + Diphosphate (R05000, EC 2.5.1.39). Catalysed by 4-hydroxybenzoate polyprenyltransferase: FXN63_05760.
3) 4-Hydroxy-3-polyprenylbenzoate => 2-Polyprenylphenol. 2-Polyprenylphenol + CO2 <=> 4-Hydroxy-3-polyprenylbenzoate (R04985, EC 4.1.1.98). Catalysed by 4-hydroxy-3-polyprenylbenzoate decarboxylase: FXN63_04760; flavin prenyltransferase: FXN63_03095.
4) 2-Polyprenylphenol => 2-Polyprenyl-6-hydroxyphenol. 2-Polyprenylphenol + NADPH + H+ + Oxygen <=> 2-Polyprenyl-6-hydroxyphenol + NADP+ + H2O (R08768, EC 1.14.13.240). Catalysed by 2-polyprenylphenol 6-hydroxylase: FXN63_03490.
5) 2-Polyprenyl-6-hydroxyphenol => 2-Polyprenyl-6-methoxyphenol. 2-Polyprenyl-6-hydroxyphenol + S-Adenosyl-L-methionine <=> 2-Polyprenyl-6-methoxyphenol + S-Adenosyl-L-homocysteine (R08769, EC 2.1.1.222). Catalysed by 2-polyprenyl-6-hydroxyphenyl methylase / 3-demethylubiquinone-9 3-methyltransferase: ubiG (FXN63_05995).
6) 2-Polyprenyl-6-methoxyphenol => 2-Methoxy-6-all-trans-polyprenyl-1,4-benzoquinol. 2-Polyprenyl-6-methoxyphenol + Oxygen <=> 2-Methoxy-6-all-trans-polyprenyl-1,4-benzoquinol + H2O (R12658, EC 1.14.13.-). Catalysed by 2-octaprenyl-6-methoxyphenol hydroxylase: FXN63_21520.
7) 2-Methoxy-6-all-trans-polyprenyl-1,4-benzoquinol => 5-Methoxy-2-methyl-3-(all-trans-polyprenyl)benzene-1,4-diol. S-Adenosyl-L-methionine + 2-Methoxy-6-all-trans-polyprenyl-1,4-benzoquinol <=> S-Adenosyl-L-homocysteine + 5-Methoxy-2-methyl-3-(all-trans-polyprenyl)benzene-1,4-diol (R09737, EC 2.1.1.201). Catalysed by demethylmenaquinone methyltransferase / 2-methoxy-6-polyprenyl-1,4-benzoquinol methylase: ubiE (FXN63_24305).
8) 5-Methoxy-2-methyl-3-(all-trans-polyprenyl)benzene-1,4-diol => 3-Demethylubiquinol. 5-Methoxy-2-methyl-3-(all-trans-polyprenyl)benzene-1,4-diol + Reduced acceptor + Oxygen <=> 3-Demethylubiquinol + Acceptor + H2O (R12067, EC 1.14.99.60). Catalysed by 3-demethoxyubiquinol 3-hydroxylase: coq7 (FXN63_04010).
9) 3-Demethylubiquinol => Ubiquinol. S-Adenosyl-L-methionine + 3-Demethylubiquinol <=> S-Adenosyl-L-homocysteine + Ubiquinol (R12657, EC 2.1.1.64). Catalysed by 2-polyprenyl-6-hydroxyphenyl methylase / 3-demethylubiquinone-9 3-methyltransferase: ubiG.

## Tetrahydrofolate biosynthesis, GTP => THF (module M00126, complete in this genome)
1) GTP => Formamidopyrimidine nucleoside triphosphate. GTP + H2O <=> Formamidopyrimidine nucleoside triphosphate (R00428, EC 3.5.4.16). Catalysed by GTP cyclohydrolase IA: folE (FXN63_15035); GTP cyclohydrolase IB: FXN63_24345.
2) Formamidopyrimidine nucleoside triphosphate => 2,5-Diaminopyrimidine nucleoside triphosphate. Formamidopyrimidine nucleoside triphosphate + H2O <=> 2,5-Diaminopyrimidine nucleoside triphosphate + Formate (R05046, EC 3.5.4.16). Catalysed by GTP cyclohydrolase IA: folE; GTP cyclohydrolase IB: FXN63_24345.
3) 2,5-Diaminopyrimidine nucleoside triphosphate <=> 2,5-Diamino-6-(5'-triphosphoryl-3',4'-trihydroxy-2'-oxopentyl)-amino-4-oxopyrimidine (R05048, EC 3.5.4.16). Catalysed by GTP cyclohydrolase IA: folE; GTP cyclohydrolase IB: FXN63_24345.
4) 2,5-Diamino-6-(5'-triphosphoryl-3',4'-trihydroxy-2'-oxopentyl)-amino-4-oxopyrimidine => 7,8-Dihydroneopterin 3'-triphosphate. 7,8-Dihydroneopterin 3'-triphosphate + H2O <=> 2,5-Diamino-6-(5'-triphosphoryl-3',4'-trihydroxy-2'-oxopentyl)-amino-4-oxopyrimidine (R04639, EC 3.5.4.16). Catalysed by GTP cyclohydrolase IA: folE; GTP cyclohydrolase IB: FXN63_24345.
5) 7,8-Dihydroneopterin 3'-triphosphate => Dihydroneopterin phosphate. Reaction R04638. No gene is listed for this step.
6) Dihydroneopterin phosphate => 7,8-Dihydroneopterin. Reaction R04621. No gene is listed for this step.
- Alternative to steps 5-6: 7,8-Dihydroneopterin 3'-triphosphate => 7,8-Dihydroneopterin. 7,8-Dihydroneopterin 3'-triphosphate + 3 H2O <=> 7,8-Dihydroneopterin + 3 Orthophosphate (R04620, EC 3.1.3.1). Catalysed by alkaline phosphatase D: FXN63_00670, FXN63_21150.
7) 7,8-Dihydroneopterin => 6-(Hydroxymethyl)-7,8-dihydropterin. 7,8-Dihydroneopterin <=> Glycolaldehyde + 6-(Hydroxymethyl)-7,8-dihydropterin (R03504, EC 4.1.2.25). Catalysed by 7,8-dihydroneopterin aldolase/epimerase/oxygenase: FXN63_02350.
8) 6-(Hydroxymethyl)-7,8-dihydropterin => 6-Hydroxymethyl-7,8-dihydropterin diphosphate. ATP + 6-(Hydroxymethyl)-7,8-dihydropterin <=> AMP + 6-Hydroxymethyl-7,8-dihydropterin diphosphate (R03503, EC 2.7.6.3). Catalysed by 2-amino-4-hydroxy-6-hydroxymethyldihydropteridine diphosphokinase: FXN63_21120.
9) From the product of step 7: 6-(Hydroxymethyl)-7,8-dihydropterin => Dihydropteroate. 6-(Hydroxymethyl)-7,8-dihydropterin + 4-Aminobenzoate <=> Dihydropteroate + H2O (R03066, EC 2.5.1.15). Catalysed by dihydropteroate synthase: folP (FXN63_06675).
10) From the product of step 8: 6-Hydroxymethyl-7,8-dihydropterin diphosphate => Dihydropteroate. 6-Hydroxymethyl-7,8-dihydropterin diphosphate + 4-Aminobenzoate <=> Diphosphate + Dihydropteroate (R03067, EC 2.5.1.15). Catalysed by dihydropteroate synthase: folP.
11) Dihydropteroate => Dihydrofolate. ATP + Dihydropteroate + L-Glutamate <=> ADP + Orthophosphate + Dihydrofolate (R02237, EC 6.3.2.12, 6.3.2.17). Catalysed by dihydrofolate synthase / folylpolyglutamate synthase: folC (FXN63_08360).
12) Dihydrofolate <=> Tetrahydrofolate. Tetrahydrofolate + NAD+ <=> Dihydrofolate + NADH + H+ (R00936, EC 1.5.1.3). Catalysed by dihydrofolate reductase: FXN63_22620. Alternatively: Tetrahydrofolate + NADP+ <=> Dihydrofolate + NADPH + H+ (R00939, EC 1.5.1.3). Catalysed by dihydrofolate reductase: FXN63_22620.

## Pyrimidine ribonucleotide biosynthesis, UMP => UDP/UTP,CDP/CTP (module M00052, complete in this genome)
1) UMP <=> UDP. ATP + UMP <=> ADP + UDP (R00158, EC 2.7.4.22). Catalysed by uridylate kinase: FXN63_10745.
2) UDP <=> UTP. ATP + UDP <=> ADP + UTP (R00156, EC 2.7.4.6). Catalysed by nucleoside-diphosphate kinase: FXN63_09150.
3) UTP => CTP. ATP + UTP + Ammonia <=> ADP + Orthophosphate + CTP (R00571, EC 6.3.4.2). Catalysed by CTP synthase: FXN63_07735. Alternatively: ATP + UTP + L-Glutamine + H2O <=> ADP + Orthophosphate + CTP + L-Glutamate (R00573, EC 6.3.4.2). Catalysed by CTP synthase: FXN63_07735.
4) CTP <=> CDP. ATP + CDP <=> ADP + CTP (R00570, EC 2.7.4.6). Catalysed by nucleoside-diphosphate kinase: FXN63_09150.

## Coenzyme A biosynthesis, pantothenate => CoA (module M00120, complete in this genome)
1) Pantothenate => D-4'-Phosphopantothenate. ATP + Pantothenate <=> ADP + D-4'-Phosphopantothenate (R03018, EC 2.7.1.33). Catalysed by type III pantothenate kinase: FXN63_24255.
2) D-4'-Phosphopantothenate => (R)-4'-Phosphopantothenoyl-L-cysteine. CTP + D-4'-Phosphopantothenate + L-Cysteine <=> CMP + Diphosphate + (R)-4'-Phosphopantothenoyl-L-cysteine (R04231, EC 6.3.2.5). Catalysed by phosphopantothenoylcysteine decarboxylase / phosphopantothenate---cysteine ligase: coaBC (FXN63_16660).
3) (R)-4'-Phosphopantothenoyl-L-cysteine => Pantetheine 4'-phosphate. (R)-4'-Phosphopantothenoyl-L-cysteine <=> Pantetheine 4'-phosphate + CO2 (R03269, EC 4.1.1.36). Catalysed by phosphopantothenoylcysteine decarboxylase / phosphopantothenate---cysteine ligase: coaBC.
4) Pantetheine 4'-phosphate => Dephospho-CoA. ATP + Pantetheine 4'-phosphate <=> Diphosphate + Dephospho-CoA (R03035, EC 2.7.7.3). Catalysed by pantetheine-phosphate adenylyltransferase: coaD (FXN63_25450).
5) Dephospho-CoA => CoA. ATP + Dephospho-CoA <=> ADP + CoA (R00130, EC 2.7.1.24). Catalysed by dephospho-CoA kinase: FXN63_23320.

## Molybdenum cofactor biosynthesis, GTP => molybdenum cofactor (module M00880, complete in this genome)
1) GTP => (8S)-3',8-Cyclo-7,8-dihydroguanosine 5'-triphosphate. GTP + S-Adenosyl-L-methionine + Reduced acceptor <=> (8S)-3',8-Cyclo-7,8-dihydroguanosine 5'-triphosphate + 5'-Deoxyadenosine + L-Methionine + Acceptor (R09394, EC 4.1.99.22). Catalysed by GTP 3',8-cyclase: moaA (FXN63_02460), moaA (FXN63_14795).
2) (8S)-3',8-Cyclo-7,8-dihydroguanosine 5'-triphosphate => Precursor Z. (8S)-3',8-Cyclo-7,8-dihydroguanosine 5'-triphosphate + H2O <=> Precursor Z + Diphosphate (R11372, EC 4.6.1.17). Catalysed by cyclic pyranopterin monophosphate synthase: moaC (FXN63_05650).
3) Precursor Z => Molybdopterin. Precursor Z + 2 Thiocarboxy-[sulfur-carrier protein] <=> Molybdopterin + 2 Sulfur-carrier protein (R09395, EC 2.8.1.12). Catalysed by molybdopterin synthase catalytic subunit: moaE (FXN63_09555).
4) Molybdopterin => Adenylated molybdopterin. ATP + Molybdopterin <=> Diphosphate + Adenylated molybdopterin (R09726, EC 2.7.7.75). Catalysed by molybdopterin adenylyltransferase: FXN63_05625.
5) Adenylated molybdopterin => Molybdoenzyme molybdenum cofactor. Adenylated molybdopterin + Molybdate <=> Molybdoenzyme molybdenum cofactor + AMP + H2O (R09735, EC 2.10.1.1). Catalysed by molybdopterin molybdotransferase: FXN63_09545.

## Adenine ribonucleotide biosynthesis, IMP => ADP,ATP (module M00049, complete in this genome)
1) IMP => N6-(1,2-Dicarboxyethyl)-AMP. GTP + IMP + L-Aspartate <=> GDP + Orthophosphate + N6-(1,2-Dicarboxyethyl)-AMP (R01135, EC 6.3.4.4). Catalysed by adenylosuccinate synthase: FXN63_09220.
2) N6-(1,2-Dicarboxyethyl)-AMP => AMP. N6-(1,2-Dicarboxyethyl)-AMP <=> Fumarate + AMP (R01083, EC 4.3.2.2). Catalysed by adenylosuccinate lyase: purB (FXN63_20220).
3) AMP => ADP. ATP + AMP <=> 2 ADP (R00127, EC 2.7.4.3). Catalysed by adenylate kinase: FXN63_16760.
4) ADP => ATP. ATP + NDP <=> ADP + Nucleoside triphosphate (R00331, EC 2.7.4.6). Catalysed by nucleoside-diphosphate kinase: FXN63_09150.

## Lipoic acid biosynthesis, plants and bacteria, octanoyl-ACP => dihydrolipoyl-E2/H (module M00881, complete in this genome)
1) Octanoyl-[acp] => [Lipoyl-carrier protein E2]-N6-octanoyl-L-lysine. Octanoyl-[acp] + Lipoyl-carrier protein E2 <=> [Lipoyl-carrier protein E2]-N6-octanoyl-L-lysine + Acyl-carrier protein (R12427, EC 2.3.1.181). Catalysed by lipoyl(octanoyl) transferase: lipB (FXN63_24115).
2) [Lipoyl-carrier protein E2]-N6-octanoyl-L-lysine => Enzyme N6-(dihydrolipoyl)lysine. [Lipoyl-carrier protein E2]-N6-octanoyl-L-lysine + [Fe-S] cluster scaffold protein carrying a [4Fe-4S]2+ cluster + 2 S-Adenosyl-L-methionine + 2 Reduced [2Fe-2S] ferredoxin + 8 H+ <=> Enzyme N6-(dihydrolipoyl)lysine + [Fe-S] cluster scaffold protein + 2 Hydrogen sulfide + 4 Fe2+ + 2 L-Methionine + 2 5'-Deoxyadenosine + 2 Oxidized [2Fe-2S] ferredoxin (R12423, EC 2.8.1.8). Catalysed by lipoyl synthase: lipA (FXN63_24110).
3) From the substrate of step 1: Octanoyl-[acp] => [Glycine cleavage system H]-N6-octanoyl-L-lysine. Octanoyl-[acp] + Glycine cleavage system H <=> [Glycine cleavage system H]-N6-octanoyl-L-lysine + Acyl-carrier protein (R12428, EC 2.3.1.181). Catalysed by lipoyl(octanoyl) transferase: lipB.
4) [Glycine cleavage system H]-N6-octanoyl-L-lysine => Dihydrolipoylprotein. [Glycine cleavage system H]-N6-octanoyl-L-lysine + [Fe-S] cluster scaffold protein carrying a [4Fe-4S]2+ cluster + 2 S-Adenosyl-L-methionine + 2 Reduced [2Fe-2S] ferredoxin + 8 H+ <=> Dihydrolipoylprotein + [Fe-S] cluster scaffold protein + 2 Hydrogen sulfide + 4 Fe2+ + 2 L-Methionine + 2 5'-Deoxyadenosine + 2 Oxidized [2Fe-2S] ferredoxin (R12424, EC 2.8.1.8). Catalysed by lipoyl synthase: lipA.

## Glutathione biosynthesis, glutamate => glutathione (module M00118, complete in this genome)
1) L-Glutamate => gamma-L-Glutamyl-L-cysteine. ATP + L-Glutamate + L-Cysteine <=> ADP + Orthophosphate + gamma-L-Glutamyl-L-cysteine (R00894, EC 6.3.2.2). Catalysed by glutamate---cysteine ligase: FXN63_06995.
2) gamma-L-Glutamyl-L-cysteine => Glutathione. ATP + gamma-L-Glutamyl-L-cysteine + Glycine <=> ADP + Orthophosphate + Glutathione (R00497, EC 6.3.2.3). Catalysed by glutathione synthase: gshB (FXN63_26195).

## Riboflavin biosynthesis, plants and bacteria, GTP => riboflavin/FMN/FAD (module M00125, partly present)
1) GTP => 2,5-Diamino-6-(5-phospho-D-ribosylamino)pyrimidin-4(3H)-one. GTP + 4 H2O <=> Formate + 2,5-Diamino-6-(5-phospho-D-ribosylamino)pyrimidin-4(3H)-one + 2 Orthophosphate (R00425, EC 3.5.4.25). Catalysed by GTP cyclohydrolase II: FXN63_22815; 3,4-dihydroxy 2-butanone 4-phosphate synthase / GTP cyclohydrolase II: ribB (FXN63_04185).
2) 2,5-Diamino-6-(5-phospho-D-ribosylamino)pyrimidin-4(3H)-one => 5-Amino-6-(5'-phosphoribosylamino)uracil. 2,5-Diamino-6-(5-phospho-D-ribosylamino)pyrimidin-4(3H)-one + H2O <=> 5-Amino-6-(5'-phosphoribosylamino)uracil + Ammonia (R03459, EC 3.5.4.26). Catalysed by diaminohydroxyphosphoribosylaminopyrimidine deaminase / 5-amino-6-(5-phosphoribosylamino)uracil reductase: ribD (FXN63_04090).
3) 5-Amino-6-(5'-phosphoribosylamino)uracil => 5-Amino-6-(5'-phospho-D-ribitylamino)uracil. 5-Amino-6-(5'-phospho-D-ribitylamino)uracil + NADP+ <=> 5-Amino-6-(5'-phosphoribosylamino)uracil + NADPH + H+ (R03458, EC 1.1.1.193). Catalysed by diaminohydroxyphosphoribosylaminopyrimidine deaminase / 5-amino-6-(5-phosphoribosylamino)uracil reductase: ribD.
4) 5-Amino-6-(5'-phospho-D-ribitylamino)uracil => 5-Amino-6-(1-D-ribitylamino)uracil. Reaction R07280. No gene is listed for this step.
5) New starting compound: D-Ribulose 5-phosphate => L-3,4-Dihydroxybutan-2-one 4-phosphate. D-Ribulose 5-phosphate <=> L-3,4-Dihydroxybutan-2-one 4-phosphate + Formate (R07281, EC 4.1.99.12). Catalysed by 3,4-dihydroxy 2-butanone 4-phosphate synthase / GTP cyclohydrolase II: ribB.
6) 5-Amino-6-(1-D-ribitylamino)uracil + L-3,4-Dihydroxybutan-2-one 4-phosphate => 6,7-Dimethyl-8-(D-ribityl)lumazine. 5-Amino-6-(1-D-ribitylamino)uracil + L-3,4-Dihydroxybutan-2-one 4-phosphate <=> 6,7-Dimethyl-8-(D-ribityl)lumazine + 2 H2O + Orthophosphate (R04457, EC 2.5.1.78). Catalysed by 6,7-dimethyl-8-ribityllumazine synthase: FXN63_02555, FXN63_04190.
7) 6,7-Dimethyl-8-(D-ribityl)lumazine => Riboflavin. 2 6,7-Dimethyl-8-(D-ribityl)lumazine <=> Riboflavin + 5-Amino-6-(1-D-ribitylamino)uracil (R00066, EC 2.5.1.9). Catalysed by riboflavin synthase: FXN63_04095.
8) Riboflavin => FMN. ATP + Riboflavin <=> ADP + FMN (R00549, EC 2.7.1.26). Catalysed by riboflavin kinase / FMN adenylyltransferase: FXN63_16645.
9) FMN => FAD. ATP + FMN <=> Diphosphate + FAD (R00161, EC 2.7.7.2). Catalysed by riboflavin kinase / FMN adenylyltransferase: FXN63_16645.

## Pimeloyl-ACP biosynthesis, BioC-BioH pathway, malonyl-ACP => pimeloyl-ACP (module M00572, partly present)
1) Malonyl-[acyl-carrier protein] => Malonyl-[acp] methyl ester. S-Adenosyl-L-methionine + Malonyl-[acyl-carrier protein] <=> S-Adenosyl-L-homocysteine + Malonyl-[acp] methyl ester (R09543, EC 2.1.1.197). Catalysed by malonyl-CoA O-methyltransferase: FXN63_02700.
2) Malonyl-[acp] methyl ester => 3-Ketoglutaryl-[acp] methyl ester. Malonyl-[acp] methyl ester + Malonyl-[acyl-carrier protein] <=> 3-Ketoglutaryl-[acp] methyl ester + CO2 + Acyl-carrier protein (R10115, EC 2.3.1.179, 2.3.1.41). Catalysed by 3-oxoacyl-[acyl-carrier-protein] synthase I: FXN63_18675; 3-oxoacyl-[acyl-carrier-protein] synthase II: fabF (FXN63_14715), FXN63_18690.
